One subsystem of Genome-scale model of Yarrowia lipolytica W29 (yhong075-sketch/iyali26_gem), a genome-scale metabolic model of Yarrowia lipolytica: 3 reactions and 8 genes.

reaction | equation | compartment | EC | gene rule | PMID
Aldehyde dehydrogenase (hydroxy-dodecanoate) | H2O + NAD + omega-oxo-dodecanoate -> H+_p+1 + NADH + Dodecanedioate | cytoplasm | - | YALI1_B02194g and YALI1_E18480g and COBRAProtein947 and YALI1_F31215g | -
Dodecanoate hydroxylase | H+_p+1 + NADPH + oxygen + laurate -> H2O + NADP(+)_C21H28N7O17P3 + omega-hydroxy-dodecanoate | cytoplasm | 1.6.2.4 | COBRAProtein940 and YALI1_F02132g and YALI1_D05474g | -
Fatty alcohol oxidase (dodecanoate) | oxygen + omega-hydroxy-dodecanoate -> hydrogen peroxide + omega-oxo-dodecanoate | cytoplasm | 1.1.3.13 | YALI1_B18572g | -

Subsystem: Dicarboxylic acid biosynthesis (C12DCA)